Sulfur metabolism in Sinorhizobium meliloti 1021
Subsystem of Sinorhizobium_meliloti_1021_SEED_model (diCenzo-GC/Tn-Core), a genome-scale metabolic model of Sinorhizobium meliloti 1021. It holds 3 reactions and 3 genes.
The model file names no subsystems; reactions are grouped by the subsystem or pathway that their identifiers have in BiGG, VMH, KEGG or MetaCyc, so a group may be only a fragment of its pathway.

reaction | equation | compartment | EC | gene rule | PMID
adenosine 3',5'-bisphosphate,sulfite:oxidized-thioredoxin oxidoreductase | 3-phosphoadenylylsulfate + trdrd → trdox + Adenosine 3-5-bisphosphate + Sulfite | cytosol_0 | 1.8.4.8 | smc00092 and smc00092 | -
hydrogen-sulfide:NADP+ oxidoreductase | 3 NADP + 3 H2O + H2S ⇌ 4 H+ + Sulfite + 3 NADPH | cytosol_0 | 1.8.1.2 | smc02124 and unknown gene | -
Sulfite:oxygen oxidoreductase | H2O + O2 + Sulfite ⇌ H2O2 + Sulfate + H+ | cytosol_0 | 1.8.3.1 | smc04049 | -